Glutamate metabolism in an organism or community that the file does not name
Subsystem of E. coli iJR904 (bioasp/meneco-pp), a genome-scale metabolic model of an organism or community that the file does not name. It holds 6 reactions.
The model file names no subsystems; reactions are grouped by the subsystem or pathway that their identifiers have in BiGG, VMH, KEGG or MetaCyc, so a group may be only a fragment of its pathway.

1. Glutaminase, EC 1.4.1.13, 1.4.7.1, 3.5.1.2
   gln-L + H2O => Ammonium + glu-L  (periplasm)

2. Glutamine synthetase, EC 6.3.1.2
   ATP C10H12N5O13P3 + glu-L + Ammonium => ADP C10H12N5O10P2 + H+ + Phosphate + gln-L  (cytosol)

3. Glutaminase, EC 1.4.1.13, 1.4.7.1, 3.5.1.2
   gln-L + H2O => glu-L + Ammonium  (cytosol)

4. Glutamate Decarboxylase, EC 4.1.1.15
   glu-L + H+ => CO2 + 4-Aminobutanoate  (cytosol)

5. Glutamate dehydrogenase (NADP), EC 1.4.1.13, 1.4.1.3, 1.4.1.4
   glu-L + H2O + NADP+ <=> H+ + 2-Oxoglutarate + NADPH + Ammonium  (cytosol)

6. Glutamate synthase (NADPH), EC 1.4.1.13
   2-Oxoglutarate + gln-L + H+ + NADPH => NADP+ + 2 glu-L  (cytosol)